SRR9220742.asm1 (Gibbons-Lab/2021_microbiome_course_data): Histidine metabolism
Organism: an organism or community that the file does not name
13 reactions and 12 genes.
The model file names no subsystems; reactions are grouped by the subsystem or pathway that their identifiers have in BiGG, VMH, KEGG or MetaCyc, so a group may be only a fragment of its pathway.

1. Phosphoribosylpyrophosphate synthetase, EC 2.7.6.1
   ATP + Alpha-D-Ribose 5-phosphate ⇌ AMP + H+ + 5-Phospho-alpha-D-ribose 1-diphosphate  (cytosol)
   Genes: k141_23_55 or k141_29_71

2. ATP phosphoribosyltransferase, EC 2.4.2.17
   ATP + 5-Phospho-alpha-D-ribose 1-diphosphate → Diphosphate + 1-(5-Phosphoribosyl)-ATP  (cytosol)
   Genes: k141_23_74

3. Phosphoribosyl-ATP pyrophosphatase, EC 3.6.1.31
   H2O + 1-(5-Phosphoribosyl)-ATP → H+ + Diphosphate + 1-(5-Phosphoribosyl)-AMP  (cytosol)
   Genes: k141_23_67 or k141_23_73 or k141_31_193

4. Phosphoribosyl-AMP cyclohydrolase, EC 3.5.4.19
   H2O + 1-(5-Phosphoribosyl)-AMP → 1-(5-Phosphoribosyl)-5-[(5-phosphoribosylamino)methylideneamino]imidazole-4-carboxamide  (cytosol)
   Genes: k141_23_67 or k141_31_193

5. 1-(5-phosphoribosyl)-5-[(5-phosphoribosylamino)methylideneamino)imidazole-4-carboxamide isomerase, EC 5.3.1.16
   1-(5-Phosphoribosyl)-5-[(5-phosphoribosylamino)methylideneamino]imidazole-4-carboxamide ⇌ 5-[(5-phospho-1-deoxyribulos-1-ylamino)methylideneamino]-1-(5-phosphoribosyl)imidazole-4-carboxamide  (cytosol)
   Genes: k141_23_66 or k141_31_188

6. Imidazole-glycerol-3-phosphate synthase, EC 2.4.2.-, 4.1.3.-
   L-Glutamine + 5-[(5-phospho-1-deoxyribulos-1-ylamino)methylideneamino]-1-(5-phosphoribosyl)imidazole-4-carboxamide → 5-Amino-1-(5-Phospho-D-ribosyl)imidazole-4-carboxamide + D-erythro-1-(Imidazol-4-yl)glycerol 3-phosphate + L-Glutamate + H+  (cytosol)
   Genes: k141_23_66 or (k141_23_66 and k141_31_189)

7. Imidazoleglycerol-phosphate dehydratase, EC 4.2.1.19
   D-erythro-1-(Imidazol-4-yl)glycerol 3-phosphate → H2O + 3-(Imidazol-4-yl)-2-oxopropyl phosphate  (cytosol)
   Genes: k141_31_191

8. Histidinol-phosphate transaminase, EC 2.6.1.9
   L-Glutamate + 3-(Imidazol-4-yl)-2-oxopropyl phosphate → 2-Oxoglutarate + L-Histidinol phosphate  (cytosol)
   Genes: k141_19_510 or k141_31_192

9. Histidinol-phosphatase, EC 3.1.3.15
   H2O + L-Histidinol phosphate → L-Histidinol + Phosphate  (cytosol)
   Genes: k141_31_191

10. Histidinol dehydrogenase, cytosol, EC 1.1.1.23
   H2O + L-Histidinol + 2 NAD+ → 3 H+ + L-Histidine + 2 NADH  (cytosol)
   Genes: k141_31_193

11. Histidinol dehydrogenase, EC 1.1.1.23
   H2O + L-Histidinol + 2 NAD+ → 3 H+ + L-Histidine + 2 NADH  (cytosol)
   Genes: k141_31_193

12. Histidinol dehydrogenase step (Histidinal forming)
   L-Histidinol + NAD+ ⇌ H+ + L-histidinal + NADH  (cytosol)
   Genes: k141_31_193

13. Histidinol dehydrogenase (histidine forming)
   H2O + L-histidinal + NAD+ → 2 H+ + L-Histidine + NADH  (cytosol)
   Genes: k141_31_193